Pathway: O-Antigen nucleotide sugar biosynthesis - Lactococcus lactis subsp. lactis CV56
KEGG pathway llt00541
Organism: Lactococcus lactis subsp. lactis CV56 (Prokaryotes > Bacteria > Bacilli > Lactococcus)
Genes are placed on KEGG's reference pathway by orthology. The organism may not use every step.
Class: Metabolism > Glycan biosynthesis and metabolism

The O-antigen is a repetitive glycan polymer with a repeat unit of two to six sugar residues, and comprises the outermost and immunogenic domain of the lipopolysaccharide (map00540). Most of the sugar residues are derived from nucleotide sugars and the genes for their biosynthesis seem to be well conserved among Gram-negative bacterial species. They include UDP-sugars synthesized from Glc-1P via UDP-Glc or from GlcNAc-1P via UDP-GlcNAc, GDP-sugars synthesized from Fru-6P via GDP-Man, and dTDP-sugars and CDP-sugars synthesized from Glc-1P via dTDP-Glc and CDP-Glc, respectively. CMP-sugars are also synthesized from UDP-GlcNAc. The O-antigen nucleotide sugar biosynthesis genes often form gene clusters with glycosyltransferase genes and other processing genes such as for translocation and polymerization.

dTDP-L-Rha biosynthesis, Glc-1P => dTDP-L-Rha (module M00793, complete in this genome):
Step 1: D-Glucose 1-phosphate => dTDP-glucose. dTTP + D-Glucose 1-phosphate <=> Diphosphate + dTDP-glucose (R02328, EC 2.7.7.24). Catalysed by glucose-1-phosphate thymidylyltransferase: rmlA (CVCAS_0173).
Step 2: dTDP-glucose => dTDP-4-oxo-6-deoxy-D-glucose. dTDP-glucose <=> dTDP-4-oxo-6-deoxy-D-glucose + H2O (R06513, EC 4.2.1.46). Catalysed by dTDP-glucose 4,6-dehydratase: rmlB (CVCAS_0177).
Step 3: dTDP-4-oxo-6-deoxy-D-glucose <=> dTDP-4-dehydro-beta-L-rhamnose (R06514, EC 5.1.3.13). Catalysed by dTDP-4-dehydrorhamnose 3,5-epimerase: rmlC (CVCAS_0175), rmlC (CVCAS_pA0010).
Step 4: dTDP-4-dehydro-beta-L-rhamnose => dTDP-L-rhamnose. dTDP-L-rhamnose + NADP+ <=> dTDP-4-dehydro-beta-L-rhamnose + NADPH + H+ (R02777, EC 1.1.1.133). Catalysed by dTDP-4-dehydrorhamnose reductase: rmlD (CVCAS_0180).

Further reactions:
UDP-N-acetyl-alpha-D-glucosamine <=> UDP-N-acetyl-D-mannosamine (R00420, EC 5.1.3.14). Catalysed by UDP-N-acetylglucosamine 2-epimerase (non-hydrolysing): ymjF (CVCAS_1233).
D-Glucose 1-phosphate <=> UDP-glucose. UTP + D-Glucose 1-phosphate <=> Diphosphate + UDP-glucose (R00289, EC 2.7.7.9). Catalysed by UTP--glucose-1-phosphate uridylyltransferase: hasC (CVCAS_1306).
N-Acetyl-alpha-D-glucosamine 1-phosphate => UDP-N-acetyl-alpha-D-glucosamine. UTP + N-Acetyl-alpha-D-glucosamine 1-phosphate <=> Diphosphate + UDP-N-acetyl-alpha-D-glucosamine (R00416, EC 2.7.7.23). Catalysed by bifunctional UDP-N-acetylglucosamine pyrophosphorylase / glucosamine-1-phosphate N-acetyltransferase: glmU (CVCAS_1823).

Compounds on the reference map, across all species:
UDP-glucose; UDP-N-acetyl-alpha-D-glucosamine; UDP-alpha-D-galactose; D-Fructose 6-phosphate; GDP-mannose; D-Glucose 1-phosphate; CMP-N-acetylneuraminate; UDP-glucuronate; UDP-N-acetyl-D-galactosamine; N-Acetylneuraminate; D-Mannose 6-phosphate; GDP-L-fucose; CDP-glucose; UDP-D-galacturonate; D-Mannose 1-phosphate; N-Acetyl-D-mannosamine; dTDP-4-dehydro-beta-L-rhamnose; dTDP-glucose; UDP-N-acetyl-D-mannosamine; CDP-4-dehydro-6-deoxy-D-glucose; GDP-4-dehydro-6-deoxy-D-mannose; CDP-abequose; UDP-L-iduronate; GDP-6-deoxy-D-talose; GDP-6-deoxy-D-mannose; dTDP-6-deoxy-beta-L-talose; dTDP-L-rhamnose; CDP-3,6-dideoxy-D-glucose; CDP-3,6-dideoxy-D-mannose; UDP-alpha-D-galactofuranose; dTDP-4-amino-4,6-dideoxy-D-glucose; CDP-4-dehydro-3,6-dideoxy-D-glucose; dTDP-4-amino-4,6-dideoxy-D-galactose; N-Acetyl-alpha-D-glucosamine 1-phosphate; UDP-N-acetyl-2-amino-2-deoxy-D-glucuronate; UDP-2-acetamido-4-dehydro-2,6-dideoxyglucose; UDP-2-acetamido-4-amino-2,4,6-trideoxy-alpha-D-glucose; dTDP-4-acetamido-4,6-dideoxy-D-glucose; UDP-N-acetyl-D-mannosaminouronate; dTDP-D-fucose; dTDP-4-oxo-6-deoxy-D-glucose; dTDP-3-oxo-6-deoxy-D-glucose; dTDP-3-amino-3,6-dideoxy-D-glucose; UDP-N-acetyl-D-galactosaminuronic acid; CDP-4-dehydro-3,6-dideoxy-D-glucose epimer; CDP-ascarylose; UDP-2,3-diacetamido-2,3-dideoxy-alpha-D-glucuronate; UDP-2,3-diacetamido-2,3-dideoxy-alpha-D-mannuronate; UDP-2-acetamido-2,6-dideoxy-beta-L-arabino-hexos-4-ulose; dTDP-3-amino-3,6-dideoxy-alpha-D-galactopyranose; dTDP-3-dehydro-6-deoxy-alpha-D-galactopyranose; UDP-4-amino-4,6-dideoxy-N-acetyl-beta-L-altrosamine; UDP-2,4-bis(acetamido)-2,4,6-trideoxy-beta-L-altropyranose; 2,4-Bis(acetamido)-2,4,6-trideoxy-beta-L-altropyranose; Pseudaminic acid; CMP-pseudaminic acid; dTDP-3-acetamido-3,6-dideoxy-alpha-D-galactopyranose; UDP-2-acetamido-3-amino-2,3-dideoxy-alpha-D-glucuronate; UDP-2-acetamido-2-deoxy-alpha-D-ribo-hex-3-uluronate; dTDP-4-acetamido-4,6-dideoxy-alpha-D-galactose; GDP-4-dehydro-3,6-dideoxy-alpha-D-mannose; GDP-beta-L-colitose; GDP-4-amino-4,6-dideoxy-alpha-D-mannose; GDP-4-acetamido-4,6-dideoxy-alpha-D-mannose; dTDP-alpha-D-fucofuranose; UDP-2-acetamido-2,6-dideoxy-beta-L-talose; UDP-2-acetamido-2,6-dideoxy-beta-L-lyxo-4-hexulose; UDP-N-acetyl-beta-L-fucosamine; UDP-2-acetamido-2-deoxy-alpha-D-galacturonamide; UDP-2,3-dideoxy-2-acetamido-3-acetamidino-alpha-D-mannuronic acid; UDP-2-acetamido-4-(D-alanylamino)-2,4,6-trideoxy-alpha-D-glucopyranose; UDP-2-acetamido-4-(D-alanylamino)-2,4,6-trideoxy-alpha-D-mannopyranose; 2-Acetamido-4-(D-alanylamino)-2,4,6-trideoxy-D-mannopyranose; 5-N-Acetyl-7-N-(D-alanyl)-legionaminic acid; CMP-5-N-acetyl-7-N-(D-alanyl)-legionaminic acid; UDP-2,4-diacetamido-2,4,6-trideoxy-beta-L-idose; UDP-2,4-diacetamido-2,4,6-trideoxy-beta-L-gulose; 2,4-Diacetamido-2,4,6-trideoxy-beta-L-gulose; 5,7-Diacetamido-3,5,7,9-tetradeoxy-L-glycero-D-galacto-non-2-ulosonic acid; CMP-5,7-diacetamido-3,5,7,9-tetradeoxy-L-glycero-D-galacto-non-2-ulosonic acid; dTDP-3-acetamido-3,6-dideoxy-alpha-D-glucose; UDP-2-acetamido-2,6-dideoxy-beta-L-mannose; UDP-2-acetamido-2,6-dideoxy-beta-L-glucose; UDP-2-acetamido-2,6-dideoxy-alpha-D-galactose; UDP-2-acetamido-2,6-dideoxy-alpha-D-glucose; UDP-2,6-dideoxy-2-acetamidino-beta-L-galactose; UDP-4-amino-4,6-dideoxy-N-acetyl-beta-L-idosamine; GDP-N-formyl-alpha-D-perosamine; UDP-2-acetamido-4-amino-2,4,6-trideoxy-D-galactose; UDP-2-acetamido-2-deoxy-L-altruronic acid

Modules complete in this genome:
dTDP-L-Rha biosynthesis, Glc-1P => dTDP-L-Rha (M00793)

Related pathways:
Amino sugar and nucleotide sugar metabolism
